A KEGG organism pathway
Organism: Microlunatus elymi (Prokaryotes > Bacteria > Actinomycetota > Microlunatus)
Genes are placed on KEGG's reference pathway by orthology. The organism may not use every step.
Only part of this genome's gene assignments is listed here.

Reaction sequence 1 (genes listed for only part of it):
(1) Sulfate => Adenylyl sulfate. ATP + Sulfate <=> Diphosphate + Adenylyl sulfate (R00529, EC 2.7.7.4). Catalysed by sulfate adenylyltransferase subunit 1: cysN (FOE78_16810); sulfate adenylyltransferase subunit 2: cysD (FOE78_16815).
(2) Adenylyl sulfate => 3'-Phosphoadenylyl sulfate. ATP + Adenylyl sulfate <=> ADP + 3'-Phosphoadenylyl sulfate (R00509, EC 2.7.1.25). Catalysed by adenylylsulfate kinase: cysC (FOE78_12640).
(3) 3'-Phosphoadenylyl sulfate => Sulfite. Reaction R02021.
(4) Sulfite => Hydrogen sulfide. Reaction R00858 or R00859.

Name of this pathway: Sulfur cycle - Microlunatus elymi
KEGG pathway mik01320
Class: Pathway map

Sulfur is one of the six most common chemical elements CHNOPS that constitute living organisms. This map shows a biogeochemical cycle of sulfur compounds and how different microorganisms are responsible for chemical transformations under different environments including atmospheric, hydrospheric and lithospheric environments. Details of chemical reactions and responsible enzymes are shown in map00920 for Sulfur metabolism. Here chemical transformations are represented by KEGG modules, including sulfur reduction from elemental sulfur to hydrogen sulfide by sulfur-reducing bacteria and archaea, sulfide oxidation from hydrogen sulfide to elemental sulfur by sulfur-oxidizing phototrophs, sulfur oxidataion from thiosulfate to sulfate by sulfur-oxidizing chemotrophs, dissimilatory sulfate reduction by sulfate-reducing bacteria and archaea, and assimilatory sulfate reduction by both prokaryotes and eukaryotes excluding animals.

Modules complete in this genome:
* Assimilatory sulfate reduction, sulfate => H2S (M00176)
